Ether lipid metabolism - Campylobacter coli 15-537360
KEGG pathway ccq00565
Organism: Campylobacter coli 15-537360 (Prokaryotes > Bacteria > Campylobacterota > Campylobacter)
Projected from a reference pathway through KEGG orthologs, so not all of it need apply to this organism.
Class: Metabolism > Lipid metabolism

[Reactions]
* O-1-Alk-1-enyl-2-acyl-sn-glycero-3-phosphoethanolamine => 1-(1-Alkenyl)-sn-glycero-3-phosphoethanolamine. O-1-Alk-1-enyl-2-acyl-sn-glycero-3-phosphoethanolamine + H2O <=> 1-(1-Alkenyl)-sn-glycero-3-phosphoethanolamine + Carboxylate (R07379, EC 3.1.1.4). Catalysed by phospholipase A1/A2: N149_1314.
* 1-Radyl-2-acyl-sn-glycero-3-phosphocholine => 1-Organyl-2-lyso-sn-glycero-3-phosphocholine. 1-Radyl-2-acyl-sn-glycero-3-phosphocholine + H2O <=> 1-Organyl-2-lyso-sn-glycero-3-phosphocholine + Carboxylate (R07387, EC 3.1.1.4). Catalysed by phospholipase A1/A2: N149_1314.
